Transport, Outer Membrane Porin in Corynebacterium aurimucosum ATCC 700975
Subsystem of EMBL GEMs Corynebacterium aurimucosum ATCC 700975, a genome-scale metabolic model of Corynebacterium aurimucosum ATCC 700975. It holds 40 reactions.
The model file names no subsystems; reactions are grouped by the subsystem or pathway that their identifiers have in BiGG, VMH, KEGG or MetaCyc, so a group may be only a fragment of its pathway.

- L-alanine-D-glutamate-meso-2,6-diaminoheptanedioate [extracellular space] <=> L-alanine-D-glutamate-meso-2,6-diaminoheptanedioate [periplasm]. LalaDgluMdap (tripeptide) transport via diffusion (extracellular to periplasm), no gene assigned.
- L-alanine-D-glutamate-meso-2,6-diaminoheptanedioate-D-alanine [extracellular space] <=> L-alanine-D-glutamate-meso-2,6-diaminoheptanedioate-D-alanine [periplasm]. LalaDgluMdapDala (pentapeptide) transport via diffusion (extracellular to periplasm), no gene assigned.
- 5-Dehydro-D-gluconate [extracellular space] <=> 5-Dehydro-D-gluconate [periplasm]. 5-Dehydro-D-gluconate transport via diffusion (extracellular to periplasm), no gene assigned.
- 4-Aminobutanoate [extracellular space] <=> 4-Aminobutanoate [periplasm]. 4-aminobutyrate transport via diffusion (extracellular to periplasm), no gene assigned.
- Acetate [extracellular space] <=> Acetate [periplasm]. Acetate transport via diffusion (extracellular to periplasm), no gene assigned.
- N-Acetyl-D-glucosamine(anhydrous)N-Acetylmuramic acid [extracellular space] <=> N-Acetyl-D-glucosamine(anhydrous)N-Acetylmuramic acid [periplasm]. GlcNAc-anhMurNAc transport via diffusion (extracellular to periplasm), no gene assigned.
- Arsenite [extracellular space] <=> Arsenite [periplasm]. Arsenite transport via diffusion (extracellular to periplasm), no gene assigned.
- Cadmium [extracellular space] <=> Cadmium [periplasm]. Cadmium (Cd+2) transport via diffusion (extracellular to periplasm), no gene assigned.
- Choline [extracellular space] <=> Choline [periplasm]. Choline transport via diffusion (extracellular to periplasm), no gene assigned.
- D-Alanine [extracellular space] <=> D-Alanine [periplasm]. D-Alanine transport via diffusion (extracellular to periplasm), no gene assigned.
- Decanoate (n-C10:0) [extracellular space] <=> Decanoate (n-C10:0) [periplasm]. Decanoate transport via diffusion (extracellular to periplasm), no gene assigned.
- D-Lactate [extracellular space] <=> D-Lactate [periplasm]. D-lactate transport via diffusion (extracellular to periplasm), no gene assigned.
- Formaldehyde [extracellular space] <=> Formaldehyde [periplasm]. Formaldehyde transport via diffusion (extracellular to periplasm), no gene assigned.
- Sn-Glycero-3-phosphoethanolamine [extracellular space] <=> Sn-Glycero-3-phosphoethanolamine [periplasm]. Glycero-3-phosphoethanolamine transport via diffusion (extracellular to periplasm), no gene assigned.
- D-Gluconate [extracellular space] <=> D-Gluconate [periplasm]. D-gluconate transport via diffusion (extracellular to periplasm), no gene assigned.
- L-Glutamate [extracellular space] <=> L-Glutamate [periplasm]. L-glutamate transport via diffusion (extracellular to periplasm), no gene assigned.
- Reduced glutathione [extracellular space] <=> Reduced glutathione [periplasm]. Glutathione transport via diffusion (extracellular to periplasm), no gene assigned.
- H2O [extracellular space] <=> H2O [periplasm]. H2O transport via diffusion (extracellular to periplasm), spontaneous (no gene).
- Hg2+ [extracellular space] <=> Hg2+ [periplasm]. Mercury (Hg+2) transport via diffusion (extracellular to periplasm), no gene assigned.
- Hexanoate (n-C6:0) [extracellular space] <=> Hexanoate (n-C6:0) [periplasm]. Hexanoate transport via diffusion (extracellular to periplasm), no gene assigned.
- L-Idonate [extracellular space] <=> L-Idonate [periplasm]. L-idonate transport via diffusion (extracellular to periplasm), no gene assigned.
- L-Lactate [extracellular space] <=> L-Lactate [periplasm]. L-lactate transport via diffusion (extracellular to periplasm), no gene assigned.
- Melibiose [extracellular space] <=> Melibiose [periplasm]. Melibiose transport via diffusion (extracellular to periplasm), no gene assigned.
- Magnesium [extracellular space] <=> Magnesium [periplasm]. Magnesium (Mg+2) transport via diffusion (extracellular to periplasm), no gene assigned.
- Ammonium [extracellular space] <=> Ammonium [periplasm]. Ammonia transport via diffusion (extracellular to periplasm), spontaneous (no gene).
- Nitrite [extracellular space] <=> Nitrite [periplasm]. Nitrite transport via diffusion (extracellular to periplasm), no gene assigned.
- Octanoate (n-C8:0) [extracellular space] <=> Octanoate (n-C8:0) [periplasm]. Octanoate transport via diffusion (extracellular to periplasm), no gene assigned.
- L-Phenylalanine [extracellular space] <=> L-Phenylalanine [periplasm]. L-phenylalanine transport via diffusion (extracellular to periplasm), no gene assigned.
- Propionate (n-C3:0) [extracellular space] <=> Propionate (n-C3:0) [periplasm]. Propionate transport via diffusion, no gene assigned.
- Quinate [extracellular space] <=> Quinate [periplasm]. Quinate transport via diffusion (extracellular to periplasm), no gene assigned.
- L-Serine [extracellular space] <=> L-Serine [periplasm]. L-serine transport via diffusion (extracellular to periplasm), no gene assigned.
- Shikimate [extracellular space] <=> Shikimate [periplasm]. Shikimate transport via diffusion (extracellular to periplasm), no gene assigned.
- Succinate [extracellular space] <=> Succinate [periplasm]. Succinate transport via diffusion (extracellular to periplasm), no gene assigned.
- L-tartrate [extracellular space] <=> L-tartrate [periplasm]. Tartrate transport via diffusion (extracellular to periplasm), no gene assigned.
- L-Threonine [extracellular space] <=> L-Threonine [periplasm]. L-threonine transport via diffusion (extracellular to periplasm), no gene assigned.
- L-Tryptophan [extracellular space] <=> L-Tryptophan [periplasm]. L-tryptophan transport via diffusion (extracellular to periplasm), no gene assigned.
- L-Tyrosine [extracellular space] <=> L-Tyrosine [periplasm]. L-tyrosine transport via diffusion (extracellular to periplasm), no gene assigned.
- UMP [extracellular space] <=> UMP [periplasm]. UMP transport via diffusion (extracellular to periplasm), no gene assigned.
- Uracil [extracellular space] <=> Uracil [periplasm]. Uracil transport via diffusion (extracellular to periplasm), no gene assigned.
- Zinc [extracellular space] <=> Zinc [periplasm]. Zinc (Zn+2) transport via diffusion (extracellular to periplasm), no gene assigned.